EMBL GEMs Veillonella parvula DSM 2008, a genome-scale metabolic model of Veillonella parvula DSM 2008: subsystems with one or two reactions
The model file names no subsystems; reactions are grouped by the subsystem or pathway that their identifiers have in BiGG, VMH, KEGG or MetaCyc, so a group may be only a fragment of its pathway.

Ubiquinone and other terpenoid-quinone biosynthesis
- 2-Oxoglutarate + H+ + Isochorismate → 2-Succinyl-6-hydroxy-2,4-cyclohexadiene-1-carboxylate + CO2 + Pyruvate in the cytosol. 2 succinyl 6 hydroxy 2 4 cyclohexadiene 1 carboxylate synthase (EC 2.2.1.9, 2.5.1.64, 4.1.1.71), encoded by menD.

Aromatic Compounds Degradation, B Ketoadipate pathway
- Succinyl-CoA + 3-Oxoadipate → 3-Oxoadipyl-CoA + Succinate in the cytosol. 3-oxoadipate CoA-transferase (EC 2.8.3.6), no gene assigned.

Benzoate degradation
- CoA + 3-Oxoadipyl-CoA → Acetyl-CoA + Succinyl-CoA in the cytosol. 3-oxoadipyl-CoA thiolase (EC 2.3.1.174), encoded by CKV63_RS03315.

Tyrosine metabolism
- H2O + NAD+ + 2-Hydroxy-5-carboxymethylmuconate-Semialdehyde → 2 H+ + NADH + 5-Carboxymethyl-2-hydroxymuconate in the cytosol. 4 carboxy 2 hydroxymuconate 6 semialdehyde dehydrogenase (EC 1.2.1.60), no gene assigned.
- 2-Hydroxyhepta-2-4-dienedioate ⇌ 2-Oxohept-3-ene-1,7-dioate in the cytosol. 2-hydroxyhepta-2,4-diene-1,7-dioate isomerase, encoded by CKV63_RS03790.

Lipids
- Acetyl-CoA + Decanoyl CoA ⇌ 3-Oxododecanoyl-CoA + CoA in the cytosol. Acetyl CoA C acyltransferase  decanoyl CoA (EC 2.3.1.16), encoded by CKV63_RS03315.
- NAD+ + Decanoyl CoA ⇌ Trans-Dec-2-enoyl-CoA + H+ + NADH in the cytosol. Acyl CoA dehydrogenase  decanoyl CoA (EC 1.1.1, 1.3.99.3), no gene assigned.

Aminosugars metabolism
- N-Acetyl-D-glucosamine 6-phosphate ⇌ N-Acetyl-D-glucosamine 1-phosphate in the cytosol. Phosphoacetylglucosamine mutase (EC 5.4.2.3), no gene assigned.

Nucleotides
- DAMP + DATP ⇌ 2 DADP in the cytosol. Adenylate kinase (d form), encoded by CKV63_RS07575.

Thiamine metabolism
- 5-amino-1-(5-phospho-D-ribosyl)imidazole + 2 H+ → 4-Amino-5-hydroxymethyl-2-methylpyrimidine + Glycolaldehyde + Phosphate in the cytosol. 4 amino 5 hydroxymethyl 2 methylpyrimidine synthetase, encoded by thiC.

IMP Biosynthesis
- 5-amino-1-(5-phospho-D-ribosyl)imidazole + CO2 ⇌ 5-amino-1-(5-phospho-D-ribosyl)imidazole-4-carboxylate + H+ in the cytosol. Phosphoribosylaminoimidazole carboxylase (EC 4.1.1.21), encoded by purE.

Stickland Reaction
- 2-Oxoglutarate + D-Alanine ⇌ D-Glutamate + Pyruvate in the cytosol. D-alanine transaminase (EC 2.6.1.21), encoded by CKV63_RS02120.

Phenylalanine, tyrosine and tryptophan biosynthesis
- Chorismate + Ammonium → Anthranilate + H+ + H2O + Pyruvate in the cytosol. Anthranilate synthase 2 (EC 4.1.3.27), encoded by CKV63_RS00795 and CKV63_RS00800.

Carbohydrates and related molecules
- L-Arabinose + H+ + NADPH ⇌ NADP+ + L Arabinitol in the cytosol. Arabinose reductase (EC 1.1.1.2, 1.1.1.21), encoded by CKV63_RS00905.

Coenzymes and prosthetic groups
- Dethiobiotin + 2 Sulfur → Biotin + H+ + Hydrogen sulfide in the cytosol. Biotin synthase (EC 2.8.1.6), no gene assigned.

Wood Ljungadhl Pathway
- H2O + Carbon monoxide + Ferredoxin (oxidized form 4:2) → CO2 + 2 H+ + Ferredoxin (reduced form 4:2) in the cytosol. Carbon monoxide dehydrogenase / acetyl-CoA synthase 2, encoded by cooS.

Pyrimidine metabolism
- DCMP + H+ + H2O ⇌ DUMP + Ammonium in the cytosol. DCMP deaminase (EC 3.5.4.12), encoded by CKV63_RS04905.
- Cytosine + Alpha-D-Ribose 1-phosphate → Cytidine + Phosphate in the cytosol. Pyrimidine-nucleoside phosphorylase (cytosine) (EC 2.4.2.2), encoded by CKV63_RS02050.

Folate biosynthesis
- Dihydroneopterin → Glycolaldehyde + 2 Amino 4 hydroxy 6 hydroxymethyl 7 8 dihydropteridine in the cytosol. Dihydroneopterin aldolase, encoded by folB or folK.
- 4-Aminobenzoate + 2 Amino 4 hydroxy 6 hydroxymethyl 7 8 dihydropteridine → Dihydropteroate + H2O in the cytosol. Dihydropteroate synthase, encoded by folP.

UTP/CTP de novo Synthesis
- (S)-Dihydroorotate + Menaquinone 6 ⇌ Orotate + Menaquinol 6 in the cytosol. DHORD3 (EC 1.3.3.1), no gene assigned.

Polyprenyl Metabolism
- Farnesyl diphosphate + 7 Isopentenyl diphosphate → 7 Diphosphate + All trans Decaprenyl diphosphate in the cytosol. Decaprenyl synthase (EC 2.5.1.91), encoded by CKV63_RS04400.
- Isopentenyl diphosphate + All trans Decaprenyl diphosphate → Diphosphate + Undecaprenyl diphosphate in the cytosol. Undecaprenyl-diphosphate synthase, encoded by CKV63_RS04400.

Fatty Acid Metabolism
- ATP + 9 CoA + 7 FAD + 8 H2O + 8 NAD+ + Octadecenoate (n-C18:1) → 9 Acetyl-CoA + AMP + 7 FADH2 + 8 H+ + 8 NADH + Diphosphate in the cytosol. FAO10, no gene assigned.
- ATP + 9 CoA + 8 FAD + 8 H2O + 8 NAD+ + Octadecanoate (n-C18:0) → 9 Acetyl-CoA + AMP + 8 FADH2 + 8 H+ + 8 NADH + Diphosphate in the cytosol. Fatty acid oxidation (octadecanoate), no gene assigned.

Central Metabolism
- Menaquinone 8 [cytosol] + Succinate [cytosol] + 2 H+ [periplasm] → Fumarate [cytosol] + 2 H+ [cytosol] + Menaquinol 8 [cytosol]. Fumarate reductase / succinate dehydrogenase (irreversible) (periplasmic, membrane potential dissipating), encoded by CKV63_RS08775 and CKV63_RS08780 and CKV63_RS08785.
- Butanoyl-CoA ⇌ Isobutyryl-CoA in the cytosol. Isobutyryl-CoA mutase (EC 5.4.99.13), encoded by CKV63_RS06350 and CKV63_RS06355.

Respiratory chain
- NADP+ + Reduced ferredoxin ⇌ H+ + NADPH + Oxidized ferredoxin in the cytosol. FRDO (EC 1.18.1.2), no gene assigned.
- D-Lactate + Menaquinone 6 → Pyruvate + Menaquinol 6 in the cytosol. LDH D1, encoded by CKV63_RS09105.

Galactose metabolism
- Alpha-D-Galactose 1-phosphate + H+ + UTP ⇌ Diphosphate + UDPgalactose in the cytosol. Galactose 1 phosphate uridylyltransferase (EC 2.7.7.64), encoded by CKV63_RS08555.

Putative Transporters
- 4-Aminobutanoate [cytosol] + L-Glutamate [extracellular space] ⇌ L-Glutamate [cytosol] + 4-Aminobutanoate [extracellular space]. 4-aminobutyrate/glutamate antiport, no gene assigned.

Glyoxylate Metabolism
- Glyoxylate + H+ + NADH → Glycolate + NAD+ in the cytosol. Glycolate dehydrogenase (NAD) (EC 1.1.1.79), encoded by CKV63_RS06505.
- Glyoxylate + H+ + NADPH → Glycolate + NADP+ in the cytosol. Glycolate dehydrogenase (NADP) (EC 1.1.1.79), encoded by CKV63_RS06505.

Glyoxylate and dicarboxylate metabolism
- Glycolate + O2 → Glyoxylate + Hydrogen peroxide in the cytosol. Glycolate oxidase (EC 1.1.3.15), no gene assigned.
- Glyoxylate + L-Serine ⇌ Glycine + Hydroxypyruvate in the cytosol. Serine-glyoxilate aminotransferase (EC 2.6.1.45), no gene assigned.

Glutathione metabolism
- 2 Reduced glutathione + Hydrogen peroxide → Oxidized glutathione + 2 H2O in the cytosol. Glutathione peridoxase (EC 1.11.1.9), encoded by CKV63_RS08825.

Nitrite metabolism
- 2 H+ + NADH + Hydroxylamine → H2O + NAD+ + Ammonium in the cytosol. Hydroxylamine reductase (EC 1.7.99.1), encoded by hcp.
- Nitrate + Reduced thioredoxin → H2O + Nitrite + Oxidized thioredoxin in the cytosol. NTRARz, encoded by ahpC.

Butanoate metabolism
- CO2 + H2O ⇌ H+ + Bicarbonate in the cytosol. HCO3 equilibration reaction (EC 4.2.1.1), encoded by CKV63_RS06675 (can also be spontaneous).

Amino Acid Metabolism
- LL-2,6-Diaminoheptanedioate + 2-Oxoglutarate → L-Glutamate + H+ + H2O + 2,3,4,5-Tetrahydrodipicolinate in the cytosol. LL-diaminopimelate aminotransferase (EC 2.6.1.83), encoded by CKV63_RS01655.
- N2-Acetyl-L-ornithine + L-Glutamate ⇌ N-Acetyl-L-glutamate + Ornithine in the cytosol. Ornithine transacetylase (EC 2.3.1.35), encoded by CKV63_RS06635.

Nicotinate and nicotinamide metabolism
- H+ + Nicotinate + 5-Phospho-alpha-D-ribose 1-diphosphate → Nicotinate D-ribonucleotide + Diphosphate in the cytosol. NAPRTase (EC 2.4.2.11), encoded by CKV63_RS01380.

Biomass and maintenance functions
- ATP + H2O → ADP + H+ + Phosphate in the cytosol. Nucleoside-triphosphatase (ATP) (EC 3.6.4.9), encoded by dnaK or ftsH or rsgA.
- ATP + H2O → ADP + H+ + Phosphate in the cytosol. ATP maintenance requirement (EC 3.6.1.15, 3.6.1.3, 3.6.1.5), spontaneous (no gene).

Membrane bioenergetics
- 2 H+ [cytosol] + Nitrate [cytosol] + Menaquinol 7 [cytosol] → H2O [cytosol] + Nitrite [cytosol] + 2 H+ [extracellular space] + Menaquinone 7 [cytosol]. Nitrate reductase, encoded by narJ and CKV63_RS01110 and narH.

Nitrate Reduction Pathway
- 5 H+ + Nitrite + 2 Ferredoxin (reduced form 4:2) → H2O + 2 Ferredoxin (oxidized form 4:2) + Hydroxylamine in the cytosol. Nitrite Reductase (hydroxylamine forming), no gene assigned.

Gluconeogenesis
- H+ + Pyruvate + Lipoamide → CO2 + S-Acetyldihydrolipoamide in the cytosol. Pyruvate dehydrogenase (lipoamide) (EC 1.2.4.1), encoded by CKV63_RS02375.
- CoA + S-Acetyldihydrolipoamide ⇌ Acetyl-CoA + Dihydrolipoamide in the cytosol. Pyruvate dehydrogenase (dihydrolipoamide) reversible (EC 2.3.1.12), no gene assigned.

Respiration
- ATP + Diphosphate → ADP + Inorganic triphosphate in the cytosol. Polyphosphate kinase, encoded by ppk1.

Nucleotides and nucleic acids
- ATP + 2-(Formamido)-N1-(5-phospho-D-ribosyl)acetamidine → ADP + 5-amino-1-(5-phospho-D-ribosyl)imidazole + H+ + Phosphate in the cytosol. Phosphoribosylaminoimidazole synthetase (EC 6.3.3.1), encoded by purM.

Raffinose Metabolism
- H2O + Raffinose → D-Fructose + Melibiose in the cytosol. Raffinose hydrolyzing enzyme (EC 3.2.1.26), encoded by cobU.

Oxidoreduction of electron transfer metabolites
- H+ + NADPH + Succinyl-CoA ⇌ CoA + NADP+ + Succinic semialdehyde in the cytosol. Succinyl-coA reductase (NADPH) (EC 1.2.1.76), no gene assigned.

FUM transport
- Succinate [cytosol] + Fumarate [extracellular space] ⇌ Fumarate [cytosol] + Succinate [extracellular space]. Succinate:fumarate antiporter, encoded by CKV63_RS03670 or dcuC.

SUC transport
- ATP [cytosol] + H2O [cytosol] + Sucrose [extracellular space] → ADP [cytosol] + H+ [cytosol] + Phosphate [cytosol] + Sucrose [cytosol]. Sucrose transport in via ABC transport, no gene assigned.

Phosphate and sulfur
- 4 H+ + 3 NADPH + Sulfite → 3 H2O + Hydrogen sulfide + 3 NADP+ in the cytosol. Sulfite reductase  NADPH2 (EC 1.8.1.2), no gene assigned.

Tryptophan metabolism
- 2-Oxoglutarate + L-Tryptophan ⇌ L-Glutamate + Indolepyruvate in the cytosol. Tryptophan transaminase (EC 2.6.1.27), encoded by CKV63_RS03810 or CKV63_RS05630.